Cardiolipin Biosynthesis CL(14:0/i-16:0/i-19:0/a-21:0) (SMP0278155)

Organism: Mus musculus
Category: Metabolite Pathway / Metabolic

Description:
Cardiolipin (CL) is an important component of the inner mitochondrial membrane where it constitutes about 20% of the total lipid composition. It is essential for the optimal function of numerous enzymes that are involved in mitochondrial energy metabolism (Wikipedia). Cardiolipin biosynthesis occurs mainly in the mitochondria, but there also exists an alternative synthesis route for CDP-diacylglycerol that takes place in the endoplasmic reticulum. This second route may supplement this pathway. All membrane-localized enzymes are coloured dark green in the image. First, dihydroxyacetone phosphate (or glycerone phosphate) from glycolysis is used by the cytosolic enzyme glycerol-3-phosphate dehydrogenase [NAD(+)] to synthesize sn-glycerol 3-phosphate. Second, the mitochondrial outer membrane enzyme glycerol-3-phosphate acyltransferase esterifies an acyl-group to the sn-1 position of sn-glycerol 3-phosphate to form 1-acyl-sn-glycerol 3-phosphate (lysophosphatidic acid or LPA). Third, the enzyme 1-acyl-sn-glycerol-3-phosphate acyltransferase converts LPA into phosphatidic acid (PA or 1,2-diacyl-sn-glycerol 3-phosphate) by esterifying an acyl-group to the sn-2 position of the glycerol backbone. PA is then transferred to the inner mitochondrial membrane to continue cardiolipin synthesis. Fourth, magnesium-dependent phosphatidate cytidylyltransferase catalyzes the conversion of PA into CDP-diacylglycerol. Fifth, CDP-diacylglycerol--glycerol-3-phosphate 3-phosphatidyltransferase synthesizes phosphatidylglycerophosphate (PGP). Sixth, phosphatidylglycerophosphatase and protein-tyrosine phosphatase dephosphorylates PGP to form phosphatidylglycerol (PG). Last, cardiolipin synthase catalyzes the synthesis of cardiolipin by transferring a phosphatidyl group from a second CDP-diacylglycerol to PG. It requires a divalent metal cation cofactor.

References:
PMID 3027100, PMID 3755721, PMID 3015943, PMID 1721057, PMID 16682971, PMID 16141072